De Novo Triacylglycerol Biosynthesis TG(i-20:0/16:0/19:0) (SMP0103782, PW104822)

Organism: Mus musculus
Category: Metabolic
Propagated by homology from PW040894

Steps:
1. NADH + Dihydroxyacetone phosphate + Hydrogen Ion => NAD + Glycerol 3-phosphate; catalyst: Glycerol-3-phosphate dehydrogenase [NAD(+)], cytoplasmic (Gpd1)
2. Isoeicosanoyl-CoA + Glycerol 3-phosphate => Coenzyme A + LPA(i-20:0/0:0); catalyst: Glycerol-3-phosphate acyltransferase 1, mitochondrial (Gpam)
3. Transport: LPA(i-20:0/0:0) [Mitochondrial Outer Membrane] => LPA(i-20:0/0:0) [Endoplasmic Reticulum Membrane]
4. LPA(i-20:0/0:0) + Palmityl-CoA => Coenzyme A + PA(i-20:0/16:0); catalyst: 1-acyl-sn-glycerol-3-phosphate acyltransferase beta (Agpat2)
5. PA(i-20:0/16:0) + Water => DG(i-20:0/16:0/0:0) + Phosphate; catalyst: Phosphatidate phosphatase LPIN1 (Lpin1)
6. Nonadecanoyl-CoA + DG(i-20:0/16:0/0:0) => Coenzyme A + TG(i-20:0/16:0/19:0); catalyst: Diacylglycerol O-acyltransferase 1 (Dgat1)

Linked pathways:
Glycolysis via Dihydroxyacetone phosphate

Proteins:
Diacylglycerol O-acyltransferase 1 (Dgat1, Q9Z2A7); Glycerol-3-phosphate acyltransferase 1, mitochondrial (Gpam, Q61586); Phosphatidate phosphatase LPIN1 (Lpin1, Q91ZP3); 1-acyl-sn-glycerol-3-phosphate acyltransferase beta (Agpat2, Q8K3K7); Glycerol-3-phosphate dehydrogenase [NAD(+)], cytoplasmic (Gpd1, P13707)

Metabolites:
Coenzyme A; DG(i-20:0/16:0/0:0); Dihydroxyacetone phosphate; Glycerol 3-phosphate; Hydrogen Ion; Isoeicosanoyl-CoA; LPA(i-20:0/0:0); NAD; NADH; Nonadecanoyl-CoA; PA(i-20:0/16:0); Palmityl-CoA; Phosphate; TG(i-20:0/16:0/19:0); Water

Summary:
A triglyceride (TG, triacylglycerol, TAG, or triacylglyceride) is an ester derived from glycerol and three fatty acids. Triglycerides are the main constituents of body fat in humans and other animals, as well as vegetable fat. They are also present in the blood to enable the bidirectional transference of adipose fat and blood glucose from the liver, and are a major component of human skin oils (Wikipedia). De novo biosynthesis of triglycerides is also known as the phosphatidic acid pathway, and it is mainly associated with the liver and adipose tissue. All membrane-localized enzymes are coloured dark green in the image. First, dihydroxyacetone phosphate (or glycerone phosphate) from glycolysis is used by the cytosolic enzyme glycerol-3-phosphate dehydrogenase [NAD(+)] to synthesize sn-glycerol 3-phosphate. Second, the mitochondrial outer membrane enzyme glycerol-3-phosphate acyltransferase esterifies an acyl-group to the sn-1 position of sn-glycerol 3-phosphate to form 1-acyl-sn-glycerol 3-phosphate (lysophosphatidic acid or LPA). The next three steps are localized to the endoplasmic reticulum membrane. The enzyme 1-acyl-sn-glycerol-3-phosphate acyltransferase converts LPA into phosphatidic acid (1,2-diacyl-sn-glycerol 3-phosphate) by esterifying an acyl-group to the sn-2 position of the glycerol backbone. Next, magnesium-dependent phosphatidate phosphatase catalyzes the conversion of phosphatidic acid into diacylglycerol. Last, the enzyme diacylglycerol O-acyltransferase synthesizes triacylglycerol from diacylglycerol and a fatty acyl-CoA.

References:
PMID 8944226